DNA replication - Brucella ceti TE10759-12
KEGG pathway bcet03030
Organism: Brucella ceti TE10759-12 (Prokaryotes > Bacteria > Alphaproteobacteria > Brucella)
Projected from a reference pathway through KEGG orthologs, so not all of it need apply to this organism.
Only part of this genome's gene assignments is listed here.
Class: Genetic Information Processing > Replication and repair

[Genes]
* V910_100580: NAD-dependent DNA ligase [K01972; EC 6.5.1.2]
* V910_101509: replicative DNA helicase [K02314; EC 5.6.2.3]
* V910_100523: hypothetical protein [K02316; EC 2.7.7.101]
* V910_101849: DNA polymerase I [K02335; EC 2.7.7.7]
* dnaE (V910_101152): DNA polymerase III subunit alpha [K02337; EC 2.7.7.7]
* dnaN (V910_101960): DNA polymerase III subunit beta [K02338; EC 2.7.7.7]
* V910_101285: DNA polymerase III subunit chi [K02339; EC 2.7.7.7]
* holA (V910_100012): DNA polymerase III subunit delta [K02340; EC 2.7.7.7]
* V910_100995: DNA polymerase III subunit delta [K02341; EC 2.7.7.7]
* V910_102070: DNA polymerase III subunit epsilon [K02342; EC 2.7.7.7]
* V910_200284: DNA polymerase III subunit epsilon [K02342; EC 2.7.7.7]
* V910_200631: exonuclease, DNA polymerase III, epsilon subunit family [K02342; EC 2.7.7.7]
* V910_101930: DNA polymerase III subunit gamma\/tau [K02343; EC 2.7.7.7]
* V910_101483: ribonuclease H [K03469; EC 3.1.26.4]
* V910_101564: ribonuclease HII [K03470; EC 3.1.26.4]
